anaerobic energy metabolism (invertebrates, cytosol) in Diaphorobacter nitroreducens
Subsystem of Diaphorobacter-nitroreducens (paromita98/RECONSTRUCTION-OF-GENOME-SCALE-METABOLIC-MODEL), a genome-scale metabolic model of Diaphorobacter nitroreducens. It holds 20 reactions and 7 genes.

1. L-Alanine:2-oxoglutarate aminotransferase, EC 2.6.1.2
   2-Oxoglutarate + L-Alanine <-> Pyruvate + L-Glutamate  (cytosol)
   Genes: NZ_CP016278_1_214167_215378

2. L-Aspartate:2-oxoglutarate aminotransferase, EC 2.6.1.1
   2-Oxoglutarate + L-Aspartate <-> L-Glutamate + Oxaloacetate  (cytosol)
   Genes: NZ_CP016278_1_1313498_1314667

3. L-Phenylalanine:2-oxoglutarate aminotransferase, EC 2.6.1.57
   2-Oxoglutarate + L-Phenylalanine <-> L-Glutamate + Phenylpyruvate  (cytosol)
   Genes: NZ_CP016278_1_1313498_1314667

4. L-Tyrosine:2-oxoglutarate aminotransferase, EC 2.6.1.57
   2-Oxoglutarate + L-Tyrosine <-> L-Glutamate + p-hydroxyphenylpyruvate  (cytosol)
   Genes: NZ_CP016278_1_1313498_1314667

5. L-Cysteine:2-oxoglutarate aminotransferase, EC 2.6.1.1
   2-Oxoglutarate + L-Cysteine <-> L-Glutamate + Mercaptopyruvate  (cytosol)
   Genes: NZ_CP016278_1_1313498_1314667

6. L-Cysteate:2-oxoglutarate aminotransferase, EC 2.6.1.1
   2-Oxoglutarate + L-Cysteate <-> L-Glutamate + 3-Sulfopyruvate  (cytosol)
   Genes: NZ_CP016278_1_1313498_1314667

7. 3-Sulfino-L-alanine:2-oxoglutarate aminotransferase, EC 2.6.1.1
   2-Oxoglutarate + 3-Sulfinoalanine <-> L-Glutamate + 3-Sulfinopyruvate  (cytosol)
   Genes: NZ_CP016278_1_1313498_1314667

8. L-erythro-4-Hydroxyglutamate:2-oxoglutarate aminotransferase, EC 2.6.1.1
   2-Oxoglutarate + (2S,4R)-2-amino-4-hydroxypentanedioate <-> L-Glutamate + (2R)-2-hydroxy-4-oxopentanedioate  (cytosol)
   Genes: NZ_CP016278_1_1313498_1314667 or NZ_CP016278_1_2752328_2753098

9. (S)-malate:NAD+ oxidoreductase, EC 1.1.1.37
   NAD + L-Malate <-> H+ + NADH + Oxaloacetate  (cytosol)
   Genes: NZ_CP016278_1_504372_505355

10. GTP:oxaloacetate carboxy-lyase (adding GTP;phosphoenolpyruvate-forming), EC 4.1.1.32
   Oxaloacetate + GTP -> CO2 + Phosphoenolpyruvate + GDP  (cytosol)
   Genes: NZ_CP016278_1_3145286_3147154

11. ATP:pyruvate 2-O-phosphotransferase, EC 2.7.1.40
   H+ + ADP + Phosphoenolpyruvate -> Pyruvate + ATP  (cytosol)
   Genes: NZ_CP016278_1_3499967_3501376

12. GTP:pyruvate 2-O-phosphotransferase, EC 2.7.1.40
   H+ + Phosphoenolpyruvate + GDP -> Pyruvate + GTP  (cytosol)
   Genes: NZ_CP016278_1_3499967_3501376

13. CTP:pyruvate 2-O-phosphotransferase, EC 2.7.1.40
   H+ + Phosphoenolpyruvate + CDP -> Pyruvate + CTP  (cytosol)
   Genes: NZ_CP016278_1_3499967_3501376

14. UTP:pyruvate 2-O-phosphotransferase, EC 2.7.1.40
   H+ + UDP + Phosphoenolpyruvate -> Pyruvate + UTP  (cytosol)
   Genes: NZ_CP016278_1_3499967_3501376

15. ITP:pyruvate 2-O-phosphotransferase, EC 2.7.1.40
   H+ + Phosphoenolpyruvate + IDP -> Pyruvate + ITP  (cytosol)
   Genes: NZ_CP016278_1_3499967_3501376

16. ITP:oxaloacetate carboxy-lyase (adding ITP; phosphoenolpyruvate-forming), EC 4.1.1.32
   Oxaloacetate + ITP -> CO2 + Phosphoenolpyruvate + IDP  (cytosol)
   Genes: NZ_CP016278_1_3145286_3147154

17. dATP:pyruvate 2-O-phosphotransferase, EC 2.7.1.40
   H+ + Phosphoenolpyruvate + dADP -> Pyruvate + dATP  (cytosol)
   Genes: NZ_CP016278_1_3499967_3501376

18. dGTP:pyruvate 2-O-phosphotransferase, EC 2.7.1.40
   H+ + Phosphoenolpyruvate + dGDP -> Pyruvate + dGTP  (cytosol)
   Genes: NZ_CP016278_1_3499967_3501376

19. NTP:pyruvate O2-phosphotransferase, EC 2.7.1.40
   H+ + Phosphoenolpyruvate + NDP -> Pyruvate + NTP  (cytosol)
   Genes: NZ_CP016278_1_3499967_3501376

20. alanine racemase, EC 5.1.1.10, 5.1.1.1
   L-Alanine <-> D-Alanine  (cytosol)
   Genes: NZ_CP016278_1_3034857_3033763

Genes: NZ_CP016278_1_3499967_3501376, NZ_CP016278_1_214167_215378, NZ_CP016278_1_504372_505355, NZ_CP016278_1_1313498_1314667, NZ_CP016278_1_3034857_3033763, NZ_CP016278_1_3145286_3147154, NZ_CP016278_1_2752328_2753098